One subsystem of Path2Models BMID000000141039, a genome-scale metabolic model of Agrobacterium sp. (strain H13-3): 7 reactions and 7 genes.
The model assigns no subsystems; reactions are grouped by the KEGG pathway of their KEGG reaction, so a group may be only a fragment of its pathway. Arrows are two-way because the pipeline did not curate directions.

1. 2-phenylacetamide amidohydrolase, EC 3.5.1.4
   H(+) + H2O + 2-phenylacetamide <=> H(+) + NH4(+) + phenylacetate  (intracellular)
   Genes: AGROH133_14248
   KEGG R02540

2. R05551, EC 3.5.1.4, 3.5.1.49
   H2O + acrylamide <=> acrylate + NH4(+)  (intracellular)
   Genes: AGROH133_14248 or MetaCyc_GH59_3451_MONOMER or MetaCyc_GH59_4547_MONOMER or MetaCyc_GH59_1625_MONOMER
   KEGG R05551

3. Acrylonitrile aminohydrolase, EC 3.5.5.1, 3.5.5.5, 3.5.5.7
   H(+) + 2 H2O + acrylonitrile <=> H(+) + acrylate + NH4(+)  (intracellular)
   Genes: AGROH133_14612
   KEGG R05358

4. 4-Maleylacetoacetate cis-trans-isomerase, EC 5.2.1.2
   4-maleylacetoacetate <=> 4-fumarylacetoacetate(2-)  (intracellular)
   KEGG R03181

5. 4-fumarylacetoacetate fumarylhydrolase, EC 3.7.1.2
   H2O + 4-fumarylacetoacetate(2-) <=> H(+) + acetoacetate + fumarate(2-)  (intracellular)
   Genes: MetaCyc_GH59_2705_MONOMER or MetaCyc_GH59_1489_MONOMER
   KEGG R01364

6. Homogentisate:oxygen 1,2-oxidoreductase (decyclizing), EC 1.13.11.5
   H(+) + 4-maleylacetoacetate <=> homogentisate + dioxygen  (intracellular)
   KEGG R02519

7. acrylamide hydro-lyase, EC 4.2.1.66, 4.2.1.84
   H2O + acrylonitrile <=> acrylamide  (intracellular)
   KEGG R05379

Subsystem: Styrene degradation